1598.1606 (emmamglass/ProbioticsAndWomensHealth): Sulfur metabolism
Organism: Limosilactobacillus reuteri
3 reactions and 3 genes.
The model file names no subsystems; reactions are grouped by the subsystem or pathway that their identifiers have in BiGG, VMH, KEGG or MetaCyc, so a group may be only a fragment of its pathway.
Identifiers like roc:HF520_08895 are KEGG genes, often of other species, which seem to stand in for this genome's matching genes.

- H2O + 3-phosphoadenylylsulfate -> Phosphate + APS in the cytosol. 3'-Phospho-5'-Adenylyl Sulfate 3'-Phosphohydrolase (EC 3.1.3.7), encoded by roc:HF520_08895 or tmp:F9Y86_03020 or lrt:LRI_1385.
- H2O + Homocysteine -> NH3 + H+ + 2-Oxobutyrate + H2S in the cytosol. L-Homocysteine Hydrogen-Sulfide-Lyase (Deaminating; 2-Oxobutanoate-Forming) (EC 4.4.1.2), no gene assigned.
- 5 H2O + 8 Cytochrome c3+ + H2S2O3 <-> 2 Sulfate + 11 H+ + 8 Cytochrome c2+ in the cytosol. rxn40040_c, no gene assigned.

Genes: roc:HF520_08895, tmp:F9Y86_03020, lrt:LRI_1385